1262991.0 (lanl/friendlyNets): Lysine biosynthesis
Organism: Firmicutes bacterium CAG:882
13 reactions and 7 genes.
The model file names no subsystems; reactions are grouped by the subsystem or pathway that their identifiers have in BiGG, VMH, KEGG or MetaCyc, so a group may be only a fragment of its pathway.

1. L-aspartate-4-semialdehyde hydro-lyase [adding pyruvate and cyclizing; (2S,4S)-4-hydroxy-2,3,4,5-tetrahydrodipicolinate-forming], EC 4.3.3.7
   Pyruvate + L-Aspartate4-semialdehyde ⇌ (2S,4S)-4-Hydroxy-2,3,4,5-tetrahydrodipicolinate + H2O + H+  (cytosol)
   Genes: CDD64096.1

2. 2,3,4,5-tetrahydrodipicolinate:NADP+ 4-oxidoreductase
   H2O + NADP + tetrahydrodipicolinate ⇌ NADPH + H+ + (2S,4S)-4-Hydroxy-2,3,4,5-tetrahydrodipicolinate  (cytosol)
   Genes: CDD64097.1

3. 2,3,4,5-tetrahydrodipicolinate:NAD+ 4-oxidoreductase, EC 1.17.1.8
   H2O + NAD + tetrahydrodipicolinate ⇌ NADH + H+ + (2S,4S)-4-Hydroxy-2,3,4,5-tetrahydrodipicolinate  (cytosol)
   Genes: CDD64097.1

4. LL-2,6-Diaminoheptanedioate 2-epimerase, EC 5.1.1.7
   LL-2,6-Diaminopimelate ⇌ meso-2,6-Diaminopimelate  (cytosol)
   Genes: CDD63860.1

5. UDP-N-acetylmuramoyl-L-alanyl-D-glutamate:(L)-meso-2,6-diaminoheptanedioate gamma-ligase (ADP-forming), EC 6.3.2.13
   UDP-N-acetylmuramoyl-L-alanyl-D-glutamate + ATP + meso-2,6-Diaminopimelate → UDP-N-acetylmuramoyl-L-alanyl-D-gamma-glutamyl-meso-2-6-diaminopimelate + ADP + Phosphate + H+  (cytosol)
   Genes: CDD64403.1

6. UDP-N-acetylmuramoyl-L-alanyl-D-glutamyl-meso-2,6-diaminoheptanedioate:D-alanyl-D-alanine ligase(ADP-forming), EC 6.3.2.10, 6.3.2.15
   ATP + Ala-Ala + UDP-N-acetylmuramoyl-L-alanyl-D-gamma-glutamyl-meso-2-6-diaminopimelate → ADP + Phosphate + H+ + UDP-N-acetylmuramoyl-L-alanyl-D-glutamyl-6-carboxy-L-lysyl-D-alanyl- D-alanine  (cytosol)
   Genes: CDD64405.1

7. meso-2,6-diaminoheptanedioate:NADP+ oxidoreductase (deaminating), EC 1.4.1.16
   H2O + NADP + meso-2,6-Diaminopimelate ⇌ L-2-Amino-6-oxopimelate + NADPH + NH3 + H+  (cytosol)
   Genes: CDD65312.1

8. rxn03012, EC 3.5.99.-
   L-2-Amino-6-oxopimelate → H2O + H+ + tetrahydrodipicolinate  (cytosol)

9. 2,3,4,5-Tetrahydrodipicolinate:NADP+ oxidoreductase, EC 1.3.1.26
   tetrahydrodipicolinate + NADP ⇌ NADPH + H+ + Dihydrodipicolinate  (cytosol)
   Genes: CDD64097.1

10. Acetyl-CoA:L-2,3,4,5-tetrahydrodipicolinate N2-acetyltransferase, EC 2.3.1.89
   H2O + Acetyl-CoA + tetrahydrodipicolinate → CoA + L-2-Acetamido-6-oxopimelate  (cytosol)

11. Acetyl-L,L-diaminopimelate aminotransferase, EC 2.6.1.-
   L-2-Acetamido-6-oxopimelate + L-Glutamate → N-acetyl-LL-2,6-diaminopimelate + 2-Oxoglutarate  (cytosol)

12. N6-Acetyl-LL-2,6-diaminoheptanedioate amidohydrolase, EC 3.5.1.47
   H2O + N-acetyl-LL-2,6-diaminopimelate → Acetate + LL-2,6-Diaminopimelate  (cytosol)

13. meso-2,6-diaminoheptanedioate carboxy-lyase (L-lysine-forming), EC 4.1.1.20
   H+ + meso-2,6-Diaminopimelate → CO2 + L-Lysine  (cytosol)
   Genes: CDD66081.1

Genes: CDD63860.1, CDD64403.1, CDD65312.1, CDD66081.1, CDD64405.1, CDD64097.1, CDD64096.1